One subsystem of AGORA2 Enterococcus faecalis 79 3, a genome-scale metabolic model of Enterococcus faecalis 79 3, version 2.01: 3 reactions and 5 genes.

1. Acetyl Coenzyme A Carboxylase, EC 6.4.1.2
   Acetyl-CoA + ATP + Bicarbonate -> ADP + H+ + Malonyl-CoA + phosphate  (cytosol)
   Genes: WM7_RS04040

2. Malonyl Coenzyme A-Acp Transacylase, EC 2.3.1.85
   acyl carrier protein + Malonyl-CoA <-> CoA + Malonyl-[acyl-carrier protein]  (cytosol)
   Genes: WM7_RS19255

3. Acetyl Coenzyme A Acp Transacylase, EC 2.3.1.38
   acyl carrier protein + Acetyl-CoA <-> Acetyl-ACP + CoA  (cytosol)
   Genes: (WM7_RS19245 or WM7_RS06140) and WM7_RS19270

Genes: WM7_RS04040, WM7_RS19245, WM7_RS06140, WM7_RS19270, WM7_RS19255

Subsystem: Fatty acid oxidation